One subsystem of AGORA2 Bacillus mycoides CER074, a genome-scale metabolic model of Bacillus mycoides CER074, version 2.01: 3 reactions and 4 genes.

reaction | equation | compartment | EC | gene rule | PMID
D-glycero-D-manno-heptose 1,7-bisphosphate phosphatase | D-Glycero-D-manno-heptose 1,7-bisphosphate + Water → D-Glycero-D-manno-heptose 1-phosphate + hydrogenphosphate | cytosol | 3.1.3.82, 3.1.3.83 | IEY_RS16600 | -
3-deoxy-manno-octulosonate cytidylyltransferase | CTP + 3-Deoxy-D-manno-2-octulosonate → CMP-3-deoxy-D-manno-octulosonate + Diphosphate | cytosol | 2.7.7.38 | IEY_RS08620 or WP_002088171.1 | -
dTDP-4-dehydrorhamnose reductase, reversible | dTDP-4-dehydro-6-deoxy-L-mannose(2-) + proton + Nicotinamide adenine dinucleotide phosphate - reduced ⇌ dTDP-L-rhamnose + Nicotinamide adenine dinucleotide phosphate | cytosol | 1.1.1.133 | IEY_RS21270 or IEY_RS21270 | -

Genes: IEY_RS16600, IEY_RS08620, WP_002088171.1, IEY_RS21270

Subsystem: Lipopolysaccharide biosynthesis